Novobiocin biosynthesis in Bacillus amyloliquefaciens (strain FZB42)
Subsystem of Path2Models BMID000000140851, a genome-scale metabolic model of Bacillus amyloliquefaciens (strain FZB42). It holds 2 reactions and 5 genes.
The model assigns no subsystems; reactions are grouped by the KEGG pathway of their KEGG reaction, so a group may be only a fragment of its pathway. Arrows are two-way because the pipeline did not curate directions.

- 2-oxoglutarate + L-tyrosine zwitterion ⇌ 3-(4-hydroxyphenyl)pyruvate + L-glutamate in the intracellular. L-tyrosine:2-oxoglutarate aminotransferase (EC 2.6.1.1, 2.6.1.5, 2.6.1.57, 2.6.1.9), encoded by RBAM_RS04955 [RBAM_009800] or RBAM_RS10365 [RBAM_020520] or hisC [RBAM_020780].
- prephenate + NAD(+) ⇌ NADH(2-) + CO(2) + 3-(4-hydroxyphenyl)pyruvate in the intracellular. Prephenate:NAD+ oxidoreductase(decarboxylating) (EC 1.3.1.12, 1.3.1.43, 1.3.1.52), encoded by RBAM_RS10490 [RBAM_020770] or MetaCyc_GCM4_2075_MONOMER.